A KEGG organism pathway
Organism: Escherichia coli JJ1886 (Prokaryotes > Bacteria > Enterobacteria > Escherichia)
The steps and any description are KEGG's general ones. This genome's genes are matched to them by orthology.

Reactions
- di-trans,poly-cis-Undecaprenyl diphosphate => di-trans,poly-cis-Undecaprenyl phosphate. di-trans,poly-cis-Undecaprenyl diphosphate + H2O <=> di-trans,poly-cis-Undecaprenyl phosphate + Orthophosphate (R05627, EC 3.6.1.27). Catalysed by undecaprenyl-diphosphatase: P423_17280; undecaprenyl-diphosphatase: P423_04175.
- UDP-N-acetyl-D-glucosamine + di-trans,poly-cis-Undecaprenyl phosphate => N-Acetyl-alpha-D-glucosaminyl-diphospho-ditrans,octacis-undecaprenol. UDP-N-acetyl-D-glucosamine + di-trans,poly-cis-Undecaprenyl phosphate <=> N-Acetyl-alpha-D-glucosaminyl-diphospho-ditrans,octacis-undecaprenol + UMP (R12859, EC 2.7.8.33). Catalysed by UDP-GlcNAc:undecaprenyl-phosphate/decaprenyl-phosphate GlcNAc-1-phosphate transferase: P423_20945.

This pathway is Teichoic acid biosynthesis - Escherichia coli JJ1886.
KEGG pathway ecoj00552
Class: Metabolism > Glycan biosynthesis and metabolism
